Metabolic pathways - Vibrio pelagius (part 2 of 8)
KEGG pathway vpg01100
Organism: Vibrio pelagius (Prokaryotes > Bacteria > other Gammaproteobacteria > Vibrio)
Projected from a reference pathway through KEGG orthologs, so not all of it need apply to this organism.

[Citrate cycle (TCA cycle, Krebs cycle) (module M00009, complete in this genome)]
8. Succinate <=> Fumarate. Quinone + Succinate <=> Hydroquinone + Fumarate (R02164, EC 1.3.5.1). Catalysed by succinate dehydrogenase flavoprotein subunit: sdhA (LZI70_11090); succinate dehydrogenase iron-sulfur subunit: LZI70_11095; succinate dehydrogenase cytochrome b subunit: sdhC (LZI70_11080); succinate dehydrogenase membrane anchor subunit: sdhD (LZI70_11085); succinate dehydrogenase flavoprotein subunit: frdA (LZI70_05810); succinate dehydrogenase iron-sulfur subunit: LZI70_05815; succinate dehydrogenase subunit C: frdC (LZI70_05820); succinate dehydrogenase subunit D: frdD (LZI70_05825).
9. Fumarate <=> (S)-Malate. (S)-Malate <=> Fumarate + H2O (R01082, EC 4.2.1.2). Catalysed by fumarate hydratase, class I: LZI70_13150; fumarate hydratase, class II: LZI70_08000.
10. (S)-Malate <=> Oxaloacetate. (S)-Malate + NAD+ <=> Oxaloacetate + NADH + H+ (R00342, EC 1.1.1.37). Catalysed by malate dehydrogenase: mdh (LZI70_05225).

[Valine/isoleucine biosynthesis, pyruvate => valine / 2-oxobutanoate => isoleucine (module M00019, complete in this genome)]
1. Pyruvate <=> (S)-2-Acetolactate. (S)-2-Acetolactate + CO2 <=> 2 Pyruvate (R00226, EC 2.2.1.6). Catalysed by acetolactate synthase I/II/III large subunit: LZI70_05080, ilvG (LZI70_07050); acetolactate synthase I/III small subunit: ilvN (LZI70_05075); acetolactate synthase II small subunit: ilvM (LZI70_07045).
2. (S)-2-Acetolactate <=> 3-Hydroxy-3-methyl-2-oxobutanoic acid (R05071, EC 1.1.1.86). Catalysed by ketol-acid reductoisomerase: ilvC (LZI70_06760).
3. 3-Hydroxy-3-methyl-2-oxobutanoic acid => (R)-2,3-Dihydroxy-3-methylbutanoate. (R)-2,3-Dihydroxy-3-methylbutanoate + NADP+ <=> 3-Hydroxy-3-methyl-2-oxobutanoic acid + NADPH + H+ (R04440, EC 1.1.1.86). Catalysed by ketol-acid reductoisomerase: ilvC.
Alternative to steps 2-3: (S)-2-Acetolactate => (R)-2,3-Dihydroxy-3-methylbutanoate. (R)-2,3-Dihydroxy-3-methylbutanoate + NADP+ <=> (S)-2-Acetolactate + NADPH + H+ (R04439, EC 1.1.1.86). Catalysed by ketol-acid reductoisomerase: ilvC.
4. (R)-2,3-Dihydroxy-3-methylbutanoate <=> 3-Methyl-2-oxobutanoic acid. (R)-2,3-Dihydroxy-3-methylbutanoate <=> 3-Methyl-2-oxobutanoic acid + H2O (R04441, EC 4.2.1.9). Catalysed by dihydroxy-acid dehydratase: ilvD (LZI70_07035).
5. 3-Methyl-2-oxobutanoic acid <=> L-Valine. L-Valine + 2-Oxoglutarate <=> 3-Methyl-2-oxobutanoic acid + L-Glutamate (R01214, EC 2.6.1.42). Catalysed by branched-chain amino acid aminotransferase: LZI70_07040.
6. New starting compound: 2-Oxobutanoate <=> (S)-2-Aceto-2-hydroxybutanoate. Pyruvate + 2-Oxobutanoate <=> (S)-2-Aceto-2-hydroxybutanoate + CO2 (R08648, EC 2.2.1.6). Catalysed by acetolactate synthase I/II/III large subunit: LZI70_05080, ilvG; acetolactate synthase I/III small subunit: ilvN; acetolactate synthase II small subunit: ilvM.
7. (S)-2-Aceto-2-hydroxybutanoate <=> (R)-3-Hydroxy-3-methyl-2-oxopentanoate (R05069, EC 1.1.1.86). Catalysed by ketol-acid reductoisomerase: ilvC.
8. (R)-3-Hydroxy-3-methyl-2-oxopentanoate => (R)-2,3-Dihydroxy-3-methylpentanoate. (R)-2,3-Dihydroxy-3-methylpentanoate + NADP+ <=> (R)-3-Hydroxy-3-methyl-2-oxopentanoate + NADPH + H+ (R05068, EC 1.1.1.86). Catalysed by ketol-acid reductoisomerase: ilvC.
9. (R)-2,3-Dihydroxy-3-methylpentanoate <=> (S)-3-Methyl-2-oxopentanoic acid. (R)-2,3-Dihydroxy-3-methylpentanoate <=> (S)-3-Methyl-2-oxopentanoic acid + H2O (R05070, EC 4.2.1.9). Catalysed by dihydroxy-acid dehydratase: ilvD.
10. (S)-3-Methyl-2-oxopentanoic acid <=> L-Isoleucine. L-Isoleucine + 2-Oxoglutarate <=> (S)-3-Methyl-2-oxopentanoic acid + L-Glutamate (R02199, EC 2.6.1.42). Catalysed by branched-chain amino acid aminotransferase: LZI70_07040.

[Heme biosynthesis, plants and bacteria, glutamate => heme (module M00121, complete in this genome)]
1. L-Glutamate <=> L-Glutamyl-tRNA(Glu). tRNA(Glu) + L-Glutamate + ATP <=> L-Glutamyl-tRNA(Glu) + Diphosphate + AMP (R05578, EC 6.1.1.17). Catalysed by glutamyl-tRNA synthetase: gltX (LZI70_03175).
2. L-Glutamyl-tRNA(Glu) <=> (S)-4-Amino-5-oxopentanoate. L-Glutamyl-tRNA(Glu) + NADPH + H+ <=> (S)-4-Amino-5-oxopentanoate + tRNA(Glu) + NADP+ (R04109, EC 1.2.1.70). Catalysed by glutamyl-tRNA reductase: hemA (LZI70_03260).
3. (S)-4-Amino-5-oxopentanoate <=> 5-Aminolevulinate. 5-Aminolevulinate <=> (S)-4-Amino-5-oxopentanoate (R02272, EC 5.4.3.8). Catalysed by glutamate-1-semialdehyde 2,1-aminomutase: hemL (LZI70_09840).
4. 5-Aminolevulinate <=> Porphobilinogen. 2 5-Aminolevulinate <=> Porphobilinogen + 2 H2O (R00036, EC 4.2.1.24). Catalysed by porphobilinogen synthase: hemB (LZI70_06515).
5. Porphobilinogen <=> Hydroxymethylbilane. 4 Porphobilinogen + H2O <=> Hydroxymethylbilane + 4 Ammonia (R00084, EC 2.5.1.61). Catalysed by hydroxymethylbilane synthase: hemC (LZI70_07455).
6. Hydroxymethylbilane <=> Uroporphyrinogen III. Hydroxymethylbilane <=> Uroporphyrinogen III + H2O (R03165, EC 4.2.1.75). Catalysed by uroporphyrinogen-III synthase: LZI70_07450.
7. Uroporphyrinogen III <=> Coproporphyrinogen III. Uroporphyrinogen III <=> Coproporphyrinogen III + 4 CO2 (R03197, EC 4.1.1.37). Catalysed by uroporphyrinogen decarboxylase: hemE (LZI70_07890).
8. Coproporphyrinogen III <=> Protoporphyrinogen IX. Coproporphyrinogen III + Oxygen <=> Protoporphyrinogen IX + 2 CO2 + 2 H2O (R03220, EC 1.3.3.3). Catalysed by coproporphyrinogen III oxidase: hemF (LZI70_07165). Alternatively: Coproporphyrinogen III + 2 S-Adenosyl-L-methionine <=> Protoporphyrinogen IX + 2 CO2 + 2 L-Methionine + 2 5'-Deoxyadenosine (R06895, EC 1.3.98.3). Catalysed by oxygen-independent coproporphyrinogen III oxidase: hemN (LZI70_06470).
9. Protoporphyrinogen IX <=> Protoporphyrin. Protoporphyrinogen IX + 3 Quinone <=> Protoporphyrin + 3 Hydroquinone (R09489, EC 1.3.5.3). Catalysed by menaquinone-dependent protoporphyrinogen oxidase: hemG (LZI70_06805).
10. Protoporphyrin <=> Heme. Protoporphyrin + Fe2+ <=> Heme + 2 H+ (R00310, EC 4.98.1.1). Catalysed by protoporphyrin/coproporphyrin ferrochelatase: hemH (LZI70_10985).

[Histidine biosynthesis, PRPP => histidine (module M00026, complete in this genome)]
1. 5-Phospho-alpha-D-ribose 1-diphosphate <=> 1-(5-Phospho-D-ribosyl)-ATP. 1-(5-Phospho-D-ribosyl)-ATP + Diphosphate <=> ATP + 5-Phospho-alpha-D-ribose 1-diphosphate (R01071, EC 2.4.2.17). Catalysed by ATP phosphoribosyltransferase: hisG (LZI70_12485).
2. 1-(5-Phospho-D-ribosyl)-ATP <=> Phosphoribosyl-AMP. 1-(5-Phospho-D-ribosyl)-ATP + H2O <=> Phosphoribosyl-AMP + Diphosphate (R04035, EC 3.6.1.31). Catalysed by phosphoribosyl-AMP cyclohydrolase / phosphoribosyl-ATP pyrophosphohydrolase: hisIE (LZI70_12520).
3. Phosphoribosyl-AMP <=> 5-(5-Phospho-D-ribosylaminoformimino)-1-(5-phosphoribosyl)-imidazole-4-carboxamide. Phosphoribosyl-AMP + H2O <=> 5-(5-Phospho-D-ribosylaminoformimino)-1-(5-phosphoribosyl)-imidazole-4-carboxamide (R04037, EC 3.5.4.19). Catalysed by phosphoribosyl-AMP cyclohydrolase / phosphoribosyl-ATP pyrophosphohydrolase: hisIE.
4. 5-(5-Phospho-D-ribosylaminoformimino)-1-(5-phosphoribosyl)-imidazole-4-carboxamide <=> N-(5'-Phospho-D-1'-ribulosylformimino)-5-amino-1-(5''-phospho-D-ribosyl)-4-imidazolecarboxamide (R04640, EC 5.3.1.16). Catalysed by phosphoribosylformimino-5-aminoimidazole carboxamide ribotide isomerase: hisA (LZI70_12510).
5. N-(5'-Phospho-D-1'-ribulosylformimino)-5-amino-1-(5''-phospho-D-ribosyl)-4-imidazolecarboxamide <=> D-erythro-1-(Imidazol-4-yl)glycerol 3-phosphate. N-(5'-Phospho-D-1'-ribulosylformimino)-5-amino-1-(5''-phospho-D-ribosyl)-4-imidazolecarboxamide + L-Glutamine <=> D-erythro-1-(Imidazol-4-yl)glycerol 3-phosphate + 1-(5'-Phosphoribosyl)-5-amino-4-imidazolecarboxamide + L-Glutamate (R04558, EC 4.3.2.10). Catalysed by imidazole glycerol-phosphate synthase subunit HisF: hisF (LZI70_12515); imidazole glycerol-phosphate synthase subunit HisH: hisH (LZI70_12505).
6. D-erythro-1-(Imidazol-4-yl)glycerol 3-phosphate <=> 3-(Imidazol-4-yl)-2-oxopropyl phosphate. D-erythro-1-(Imidazol-4-yl)glycerol 3-phosphate <=> 3-(Imidazol-4-yl)-2-oxopropyl phosphate + H2O (R03457, EC 4.2.1.19). Catalysed by imidazoleglycerol-phosphate dehydratase / histidinol-phosphatase: hisB (LZI70_12500).
7. 3-(Imidazol-4-yl)-2-oxopropyl phosphate <=> L-Histidinol phosphate. L-Histidinol phosphate + 2-Oxoglutarate <=> 3-(Imidazol-4-yl)-2-oxopropyl phosphate + L-Glutamate (R03243, EC 2.6.1.9). Catalysed by histidinol-phosphate aminotransferase: hisC (LZI70_01520), hisC (LZI70_12495).
8. L-Histidinol phosphate <=> L-Histidinol. L-Histidinol phosphate + H2O <=> L-Histidinol + Orthophosphate (R03013, EC 3.1.3.15). Catalysed by imidazoleglycerol-phosphate dehydratase / histidinol-phosphatase: hisB.
9. L-Histidinol <=> L-Histidinal. L-Histidinol + NAD+ <=> L-Histidinal + NADH + H+ (R03012, EC 1.1.1.23). Catalysed by histidinol dehydrogenase: hisD (LZI70_12490).
10. L-Histidinal <=> L-Histidine. L-Histidinal + H2O + NAD+ <=> L-Histidine + NADH + H+ (R01163, EC 1.1.1.23). Catalysed by histidinol dehydrogenase: hisD.

[KDO2-lipid A biosynthesis, Raetz pathway, LpxL-LpxM type (module M00060, complete in this genome)]
1. UDP-N-acetyl-alpha-D-glucosamine <=> UDP-3-O-(3-hydroxytetradecanoyl)-N-acetylglucosamine. (3R)-3-Hydroxytetradecanoyl-[acyl-carrier protein] + UDP-N-acetyl-alpha-D-glucosamine <=> Acyl-carrier protein + UDP-3-O-(3-hydroxytetradecanoyl)-N-acetylglucosamine (R04567, EC 2.3.1.129). Catalysed by UDP-N-acetylglucosamine acyltransferase: lpxA (LZI70_10630).
2. UDP-3-O-(3-hydroxytetradecanoyl)-N-acetylglucosamine <=> UDP-3-O-(3-hydroxytetradecanoyl)-D-glucosamine. UDP-3-O-(3-hydroxytetradecanoyl)-N-acetylglucosamine + H2O <=> UDP-3-O-(3-hydroxytetradecanoyl)-D-glucosamine + Acetate (R04587, EC 3.5.1.108). Catalysed by UDP-3-O-[3-hydroxymyristoyl] N-acetylglucosamine deacetylase: lpxC (LZI70_04740).
3. UDP-3-O-(3-hydroxytetradecanoyl)-D-glucosamine <=> UDP-2,3-bis(3-hydroxytetradecanoyl)glucosamine. UDP-3-O-(3-hydroxytetradecanoyl)-D-glucosamine + (3R)-3-Hydroxytetradecanoyl-[acyl-carrier protein] <=> UDP-2,3-bis(3-hydroxytetradecanoyl)glucosamine + Acyl-carrier protein (R04550, EC 2.3.1.191). Catalysed by UDP-3-O-[3-hydroxymyristoyl] glucosamine N-acyltransferase: lpxD (LZI70_10620).
4. UDP-2,3-bis(3-hydroxytetradecanoyl)glucosamine <=> Lipid X. UDP-2,3-bis(3-hydroxytetradecanoyl)glucosamine + H2O <=> UMP + Lipid X (R04549, EC 3.6.1.54). Catalysed by UDP-2,3-diacylglucosamine hydrolase: lpxH (LZI70_12535).
5. UDP-2,3-bis(3-hydroxytetradecanoyl)glucosamine + Lipid X <=> Lipid A disaccharide. UDP-2,3-bis(3-hydroxytetradecanoyl)glucosamine + Lipid X <=> UDP + Lipid A disaccharide (R04606, EC 2.4.1.182). Catalysed by lipid-A-disaccharide synthase: lpxB (LZI70_10635).
6. Lipid A disaccharide <=> 2,3,2'3'-Tetrakis(3-hydroxytetradecanoyl)-D-glucosaminyl-1,6-beta-D-glucosamine 1,4'-bisphosphate. ATP + Lipid A disaccharide <=> ADP + 2,3,2'3'-Tetrakis(3-hydroxytetradecanoyl)-D-glucosaminyl-1,6-beta-D-glucosamine 1,4'-bisphosphate (R04657, EC 2.7.1.130). Catalysed by tetraacyldisaccharide 4'-kinase: lpxK (LZI70_12285).
7. 2,3,2'3'-Tetrakis(3-hydroxytetradecanoyl)-D-glucosaminyl-1,6-beta-D-glucosamine 1,4'-bisphosphate <=> 3-Deoxy-D-manno-octulosonyl-lipid IV(A). 2,3,2'3'-Tetrakis(3-hydroxytetradecanoyl)-D-glucosaminyl-1,6-beta-D-glucosamine 1,4'-bisphosphate + CMP-3-deoxy-D-manno-octulosonate <=> 3-Deoxy-D-manno-octulosonyl-lipid IV(A) + CMP (R04658, EC 2.4.99.12). Catalysed by 3-deoxy-D-manno-octulosonic-acid transferase: waaA (LZI70_06035).
8. 3-Deoxy-D-manno-octulosonyl-lipid IV(A) <=> KDO2-lipid IVA. 3-Deoxy-D-manno-octulosonyl-lipid IV(A) + CMP-3-deoxy-D-manno-octulosonate <=> KDO2-lipid IVA + CMP (R05074, EC 2.4.99.13). Catalysed by 3-deoxy-D-manno-octulosonic-acid transferase: waaA.
9. KDO2-lipid IVA <=> Lauroyl-KDO2-lipid IV(A). Dodecanoyl-[acyl-carrier protein] + KDO2-lipid IVA <=> Lauroyl-KDO2-lipid IV(A) + Acyl-carrier protein (R05146, EC 2.3.1.241). Catalysed by Kdo2-lipid IVA lauroyltransferase/acyltransferase: LZI70_06215, lpxL (LZI70_17625).
10. Lauroyl-KDO2-lipid IV(A) <=> KDO2-lipid A. Tetradecanoyl-[acp] + Lauroyl-KDO2-lipid IV(A) <=> KDO2-lipid A + Acyl-carrier protein (R05075, EC 2.3.1.243). Catalysed by lauroyl-Kdo2-lipid IVA myristoyltransferase: lpxM (LZI70_06025).

[Lysine biosynthesis, succinyl-DAP pathway, aspartate => lysine (module M00016, complete in this genome)]
1. L-Aspartate <=> 4-Phospho-L-aspartate. ATP + L-Aspartate <=> ADP + 4-Phospho-L-aspartate (R00480, EC 2.7.2.4). Catalysed by aspartate kinase: lysC (LZI70_05430), LZI70_09450, LZI70_19895, LZI70_20260; bifunctional aspartokinase / homoserine dehydrogenase 1: thrA (LZI70_04610); bifunctional aspartokinase / homoserine dehydrogenase 2: LZI70_08175.
2. 4-Phospho-L-aspartate <=> L-Aspartate 4-semialdehyde. L-Aspartate 4-semialdehyde + Orthophosphate + NADP+ <=> 4-Phospho-L-aspartate + NADPH + H+ (R02291, EC 1.2.1.11). Catalysed by aspartate-semialdehyde dehydrogenase: LZI70_11340, asd (LZI70_11780).
3. L-Aspartate 4-semialdehyde <=> (2S,4S)-4-Hydroxy-2,3,4,5-tetrahydrodipicolinate. L-Aspartate 4-semialdehyde + Pyruvate <=> (2S,4S)-4-Hydroxy-2,3,4,5-tetrahydrodipicolinate + H2O (R10147, EC 4.3.3.7). Catalysed by 4-hydroxy-tetrahydrodipicolinate synthase: dapA (LZI70_10790).
4. (2S,4S)-4-Hydroxy-2,3,4,5-tetrahydrodipicolinate <=> 2,3,4,5-Tetrahydrodipicolinate. 2,3,4,5-Tetrahydrodipicolinate + NAD+ + H2O <=> (2S,4S)-4-Hydroxy-2,3,4,5-tetrahydrodipicolinate + NADH + H+ (R04198, EC 1.17.1.8). Catalysed by 4-hydroxy-tetrahydrodipicolinate reductase: dapB (LZI70_04725). Alternatively: 2,3,4,5-Tetrahydrodipicolinate + NADP+ + H2O <=> (2S,4S)-4-Hydroxy-2,3,4,5-tetrahydrodipicolinate + NADPH + H+ (R04199, EC 1.17.1.8). Catalysed by 4-hydroxy-tetrahydrodipicolinate reductase: dapB.
5. 2,3,4,5-Tetrahydrodipicolinate <=> N-Succinyl-2-L-amino-6-oxoheptanedioate. Succinyl-CoA + 2,3,4,5-Tetrahydrodipicolinate + H2O <=> CoA + N-Succinyl-2-L-amino-6-oxoheptanedioate (R04365, EC 2.3.1.117). Catalysed by 2,3,4,5-tetrahydropyridine-2,6-dicarboxylate N-succinyltransferase: dapD (LZI70_03670).
6. N-Succinyl-2-L-amino-6-oxoheptanedioate <=> N-Succinyl-LL-2,6-diaminoheptanedioate. N-Succinyl-LL-2,6-diaminoheptanedioate + 2-Oxoglutarate <=> N-Succinyl-2-L-amino-6-oxoheptanedioate + L-Glutamate (R04475, EC 2.6.1.17). Catalysed by acetylornithine/N-succinyldiaminopimelate aminotransferase: LZI70_08315.
7. N-Succinyl-LL-2,6-diaminoheptanedioate <=> LL-2,6-Diaminoheptanedioate. N-Succinyl-LL-2,6-diaminoheptanedioate + H2O <=> Succinate + LL-2,6-Diaminoheptanedioate (R02734, EC 3.5.1.18). Catalysed by succinyl-diaminopimelate desuccinylase: dapE (LZI70_10810).
8. LL-2,6-Diaminoheptanedioate <=> meso-2,6-Diaminoheptanedioate (R02735, EC 5.1.1.7). Catalysed by diaminopimelate epimerase: dapF (LZI70_07480).
9. meso-2,6-Diaminoheptanedioate <=> L-Lysine. meso-2,6-Diaminoheptanedioate <=> L-Lysine + CO2 (R00451, EC 4.1.1.20). Catalysed by diaminopimelate decarboxylase: lysA (LZI70_07475).

[Methionine biosynthesis, aspartate => homoserine => methionine (module M00017, complete in this genome)]
1. L-Aspartate <=> 4-Phospho-L-aspartate. Reaction R00480 (lysC, LZI70_09450, LZI70_19895, LZI70_20260, thrA, LZI70_08175), as in step 1 of module M00016.
2. 4-Phospho-L-aspartate <=> L-Aspartate 4-semialdehyde. Reaction R02291 (LZI70_11340, asd), as in step 2 of module M00016.
3. L-Aspartate 4-semialdehyde <=> L-Homoserine. L-Homoserine + NAD+ <=> L-Aspartate 4-semialdehyde + NADH + H+ (R01773, EC 1.1.1.3). Catalysed by bifunctional aspartokinase / homoserine dehydrogenase 1: thrA; bifunctional aspartokinase / homoserine dehydrogenase 2: LZI70_08175. Alternatively: L-Homoserine + NADP+ <=> L-Aspartate 4-semialdehyde + NADPH + H+ (R01775, EC 1.1.1.3). Catalysed by bifunctional aspartokinase / homoserine dehydrogenase 1: thrA; bifunctional aspartokinase / homoserine dehydrogenase 2: LZI70_08175.
4. L-Homoserine <=> O-Succinyl-L-homoserine. Succinyl-CoA + L-Homoserine <=> CoA + O-Succinyl-L-homoserine (R01777, EC 2.3.1.46). Catalysed by homoserine O-succinyltransferase/O-acetyltransferase: metA (LZI70_13560).
5. O-Succinyl-L-homoserine <=> L-Cystathionine. O-Succinyl-L-homoserine + L-Cysteine <=> L-Cystathionine + Succinate (R03260, EC 2.5.1.48). Catalysed by cystathionine gamma-synthase: LZI70_08170.
6. From the product of step 3: L-Homoserine <=> O-Phospho-L-homoserine. ATP + L-Homoserine <=> ADP + O-Phospho-L-homoserine (R01771, EC 2.7.1.39). Catalysed by homoserine kinase: thrB (LZI70_04605).
7. O-Phospho-L-homoserine <=> L-Cystathionine. Reaction R13363. No gene is listed for this step.
8. L-Cystathionine <=> L-Homocysteine. L-Cystathionine + H2O <=> L-Homocysteine + Ammonia + Pyruvate (R01286, EC 4.4.1.13). Catalysed by cysteine-S-conjugate beta-lyase: LZI70_12685.
9. L-Homocysteine <=> L-Methionine. 5-Methyltetrahydrofolate + L-Homocysteine <=> Tetrahydrofolate + L-Methionine (R00946, EC 2.1.1.13). Catalysed by 5-methyltetrahydrofolate--homocysteine methyltransferase: metH (LZI70_05435). Alternatively: 5-Methyltetrahydropteroyltri-L-glutamate + L-Homocysteine <=> Tetrahydropteroyltri-L-glutamate + L-Methionine (R04405, EC 2.1.1.14). Catalysed by 5-methyltetrahydropteroyltriglutamate--homocysteine methyltransferase: metE (LZI70_01555), LZI70_19630.

[Cobalamin biosynthesis, cobyrinate a,c-diamide => cobalamin (module M00122, complete in this genome)]
1. Cob(II)yrinate a,c diamide <=> Adenosyl cobyrinate a,c diamide. 2 ATP + 2 Cob(II)yrinate a,c diamide + [Reduced NADPH---hemoprotein reductase] <=> 2 Triphosphate + 2 Adenosyl cobyrinate a,c diamide + [Oxidized NADPH---hemoprotein reductase] (R12184, EC 2.5.1.17). Catalysed by cob(I)alamin adenosyltransferase: cobO (LZI70_12090).
2. Adenosyl cobyrinate a,c diamide <=> Adenosyl cobyrinate hexaamide. Adenosyl cobyrinate a,c diamide + 4 L-Glutamine + 4 ATP + 4 H2O <=> Adenosyl cobyrinate hexaamide + 4 L-Glutamate + 4 Orthophosphate + 4 ADP (R05225, EC 6.3.5.10). Catalysed by adenosylcobyric acid synthase: LZI70_16550.
3. Adenosyl cobyrinate hexaamide <=> Adenosyl cobinamide. ATP + Adenosyl cobyrinate hexaamide + (R)-1-Aminopropan-2-ol <=> ADP + Orthophosphate + Adenosyl cobinamide (R07302, EC 6.3.1.10). Catalysed by adenosylcobinamide-phosphate synthase: LZI70_04680.
4. Adenosyl cobinamide <=> Adenosyl cobinamide phosphate. Adenosyl cobinamide + ATP <=> Adenosyl cobinamide phosphate + ADP (R05221, EC 2.7.1.156). Catalysed by adenosylcobinamide kinase / adenosylcobinamide-phosphate guanylyltransferase: cobU (LZI70_13485). Alternatively: Adenosyl cobinamide + GTP <=> Adenosyl cobinamide phosphate + GDP (R06558, EC 2.7.1.156). Catalysed by adenosylcobinamide kinase / adenosylcobinamide-phosphate guanylyltransferase: cobU.
Alternative to steps 3-4: Adenosyl cobyrinate hexaamide <=> Adenosyl cobinamide phosphate. Adenosyl cobyrinate hexaamide + D-1-Aminopropan-2-ol O-phosphate + ATP <=> Adenosyl cobinamide phosphate + ADP + Orthophosphate (R06529, EC 6.3.1.10). Catalysed by adenosylcobinamide-phosphate synthase: LZI70_04680.
5. Adenosyl cobinamide phosphate <=> Adenosine-GDP-cobinamide. Adenosyl cobinamide phosphate + GTP <=> Adenosine-GDP-cobinamide + Diphosphate (R05222, EC 2.7.7.62). Catalysed by adenosylcobinamide kinase / adenosylcobinamide-phosphate guanylyltransferase: cobU.
6. New starting compound: Dimethylbenzimidazole <=> N1-(5-Phospho-alpha-D-ribosyl)-5,6-dimethylbenzimidazole. Nicotinate D-ribonucleotide + Dimethylbenzimidazole <=> Nicotinate + N1-(5-Phospho-alpha-D-ribosyl)-5,6-dimethylbenzimidazole + H+ (R04148, EC 2.4.2.21). Catalysed by nicotinate-nucleotide--dimethylbenzimidazole phosphoribosyltransferase: cobT (LZI70_13475).
7. N1-(5-Phospho-alpha-D-ribosyl)-5,6-dimethylbenzimidazole <=> alpha-Ribazole. N1-(5-Phospho-alpha-D-ribosyl)-5,6-dimethylbenzimidazole + H2O <=> alpha-Ribazole + Orthophosphate (R04594, EC 3.1.3.73). Catalysed by alpha-ribazole phosphatase: LZI70_13490.
8. Adenosine-GDP-cobinamide + alpha-Ribazole <=> Cobamide coenzyme. Cobamide coenzyme + GMP <=> Adenosine-GDP-cobinamide + alpha-Ribazole (R05223, EC 2.7.8.26). Catalysed by adenosylcobinamide-GDP ribazoletransferase: LZI70_13480.

[Riboflavin biosynthesis, plants and bacteria, GTP => riboflavin/FMN/FAD (module M00125, complete in this genome)]
1. GTP <=> 2,5-Diamino-6-(5-phospho-D-ribosylamino)pyrimidin-4(3H)-one. GTP + 4 H2O <=> Formate + 2,5-Diamino-6-(5-phospho-D-ribosylamino)pyrimidin-4(3H)-one + 2 Orthophosphate (R00425, EC 3.5.4.25). Catalysed by GTP cyclohydrolase II: LZI70_01265; 3,4-dihydroxy 2-butanone 4-phosphate synthase / GTP cyclohydrolase II: ribB (LZI70_10285).
2. 2,5-Diamino-6-(5-phospho-D-ribosylamino)pyrimidin-4(3H)-one <=> 5-Amino-6-(5'-phosphoribosylamino)uracil. 2,5-Diamino-6-(5-phospho-D-ribosylamino)pyrimidin-4(3H)-one + H2O <=> 5-Amino-6-(5'-phosphoribosylamino)uracil + Ammonia (R03459, EC 3.5.4.26). Catalysed by diaminohydroxyphosphoribosylaminopyrimidine deaminase / 5-amino-6-(5-phosphoribosylamino)uracil reductase: ribD (LZI70_10275).
3. 5-Amino-6-(5'-phosphoribosylamino)uracil <=> 5-Amino-6-(5'-phospho-D-ribitylamino)uracil. 5-Amino-6-(5'-phospho-D-ribitylamino)uracil + NADP+ <=> 5-Amino-6-(5'-phosphoribosylamino)uracil + NADPH + H+ (R03458, EC 1.1.1.193). Catalysed by diaminohydroxyphosphoribosylaminopyrimidine deaminase / 5-amino-6-(5-phosphoribosylamino)uracil reductase: ribD.
4. 5-Amino-6-(5'-phospho-D-ribitylamino)uracil <=> 5-Amino-6-(1-D-ribitylamino)uracil. 5-Amino-6-(5'-phospho-D-ribitylamino)uracil + H2O <=> 5-Amino-6-(1-D-ribitylamino)uracil + Orthophosphate (R07280, EC 3.1.3.104). Catalysed by FMN hydrolase / 5-amino-6-(5-phospho-D-ribitylamino)uracil phosphatase: yigB (LZI70_07495).
5. New starting compound: D-Ribulose 5-phosphate <=> L-3,4-Dihydroxybutan-2-one 4-phosphate. D-Ribulose 5-phosphate <=> L-3,4-Dihydroxybutan-2-one 4-phosphate + Formate (R07281, EC 4.1.99.12). Catalysed by 3,4-dihydroxy 2-butanone 4-phosphate synthase: ribB (LZI70_14690); 3,4-dihydroxy 2-butanone 4-phosphate synthase / GTP cyclohydrolase II: ribB.
6. 5-Amino-6-(1-D-ribitylamino)uracil + L-3,4-Dihydroxybutan-2-one 4-phosphate <=> 6,7-Dimethyl-8-(D-ribityl)lumazine. 5-Amino-6-(1-D-ribitylamino)uracil + L-3,4-Dihydroxybutan-2-one 4-phosphate <=> 6,7-Dimethyl-8-(D-ribityl)lumazine + 2 H2O + Orthophosphate (R04457, EC 2.5.1.78). Catalysed by 6,7-dimethyl-8-ribityllumazine synthase: ribE (LZI70_10290).
7. 6,7-Dimethyl-8-(D-ribityl)lumazine <=> Riboflavin. 2 6,7-Dimethyl-8-(D-ribityl)lumazine <=> Riboflavin + 5-Amino-6-(1-D-ribitylamino)uracil (R00066, EC 2.5.1.9). Catalysed by riboflavin synthase: LZI70_00500, LZI70_10280.
8. Riboflavin <=> FMN. ATP + Riboflavin <=> ADP + FMN (R00549, EC 2.7.1.26). Catalysed by riboflavin kinase / FMN adenylyltransferase: ribF (LZI70_04445).
9. FMN <=> FAD. ATP + FMN <=> Diphosphate + FAD (R00161, EC 2.7.7.2). Catalysed by riboflavin kinase / FMN adenylyltransferase: ribF.

[Menaquinone biosynthesis, chorismate (+ polyprenyl-PP) => menaquinol (module M00116, complete in this genome)]
1. Chorismate <=> Isochorismate (R01717, EC 5.4.4.2). Catalysed by menaquinone-specific isochorismate synthase: LZI70_02485.
2. Isochorismate <=> 2-Succinyl-5-enolpyruvyl-6-hydroxy-3-cyclohexene-1-carboxylate. Isochorismate + 2-Oxoglutarate <=> 2-Succinyl-5-enolpyruvyl-6-hydroxy-3-cyclohexene-1-carboxylate + CO2 (R08165, EC 2.2.1.9). Catalysed by 2-succinyl-5-enolpyruvyl-6-hydroxy-3-cyclohexene-1-carboxylate synthase: menD (LZI70_02480).
3. 2-Succinyl-5-enolpyruvyl-6-hydroxy-3-cyclohexene-1-carboxylate <=> (1R,6R)-6-Hydroxy-2-succinylcyclohexa-2,4-diene-1-carboxylate. 2-Succinyl-5-enolpyruvyl-6-hydroxy-3-cyclohexene-1-carboxylate <=> (1R,6R)-6-Hydroxy-2-succinylcyclohexa-2,4-diene-1-carboxylate + Pyruvate (R08166, EC 4.2.99.20). Catalysed by 2-succinyl-6-hydroxy-2,4-cyclohexadiene-1-carboxylate synthase: menH (LZI70_02475).
4. (1R,6R)-6-Hydroxy-2-succinylcyclohexa-2,4-diene-1-carboxylate <=> 2-Succinylbenzoate. 2-Succinylbenzoate + H2O <=> (1R,6R)-6-Hydroxy-2-succinylcyclohexa-2,4-diene-1-carboxylate (R04031, EC 4.2.1.113). Catalysed by o-succinylbenzoate synthase: menC (LZI70_02465).
5. 2-Succinylbenzoate <=> 2-Succinylbenzoyl-CoA. ATP + 2-Succinylbenzoate + CoA <=> AMP + Diphosphate + 2-Succinylbenzoyl-CoA (R04030, EC 6.2.1.26). Catalysed by o-succinylbenzoate---CoA ligase: menE (LZI70_02460).
6. 2-Succinylbenzoyl-CoA <=> 1,4-Dihydroxy-2-naphthoyl-CoA. 2-Succinylbenzoyl-CoA <=> 1,4-Dihydroxy-2-naphthoyl-CoA + H2O (R07263, EC 4.1.3.36). Catalysed by naphthoate synthase: menB (LZI70_02470).
7. 1,4-Dihydroxy-2-naphthoyl-CoA <=> 1,4-Dihydroxy-2-naphthoate. 1,4-Dihydroxy-2-naphthoyl-CoA + H2O <=> 1,4-Dihydroxy-2-naphthoate + CoA (R07262, EC 3.1.2.28). Catalysed by 1,4-dihydroxy-2-naphthoyl-CoA hydrolase: LZI70_16770.
8. 1,4-Dihydroxy-2-naphthoate + all-trans-Polyprenyl diphosphate <=> Demethylmenaquinol. all-trans-Polyprenyl diphosphate + 1,4-Dihydroxy-2-naphthoate <=> Demethylmenaquinol + Diphosphate + CO2 (R10757, EC 2.5.1.74). Catalysed by 1,4-dihydroxy-2-naphthoate polyprenyltransferase: LZI70_08125.
9. Demethylmenaquinol <=> Menaquinol. Demethylmenaquinol + S-Adenosyl-L-methionine <=> Menaquinol + S-Adenosyl-L-homocysteine (R09736, EC 2.1.1.163). Catalysed by demethylmenaquinone methyltransferase / 2-methoxy-6-polyprenyl-1,4-benzoquinol methylase: ubiE (LZI70_06550).

[Ubiquinone biosynthesis, prokaryotes, chorismate (+ polyprenyl-PP) => ubiquinol (module M00117, complete in this genome)]
1. Chorismate <=> 4-Hydroxybenzoate. 4-Hydroxybenzoate + Pyruvate <=> Chorismate (R01302, EC 4.1.3.40). Catalysed by chorismate lyase: LZI70_07640.
2. 4-Hydroxybenzoate + all-trans-Polyprenyl diphosphate <=> 4-Hydroxy-3-polyprenylbenzoate. all-trans-Polyprenyl diphosphate + 4-Hydroxybenzoate <=> 4-Hydroxy-3-polyprenylbenzoate + Diphosphate (R05000, EC 2.5.1.39). Catalysed by 4-hydroxybenzoate polyprenyltransferase: ubiA (LZI70_07645).
3. 4-Hydroxy-3-polyprenylbenzoate <=> 2-Polyprenylphenol. 2-Polyprenylphenol + CO2 <=> 4-Hydroxy-3-polyprenylbenzoate (R04985, EC 4.1.1.98). Catalysed by 4-hydroxy-3-polyprenylbenzoate decarboxylase: ubiD (LZI70_07375); flavin prenyltransferase: LZI70_08735.
4. 2-Polyprenylphenol <=> 2-Polyprenyl-6-hydroxyphenol. 2-Polyprenylphenol + NADPH + H+ + Oxygen <=> 2-Polyprenyl-6-hydroxyphenol + NADP+ + H2O (R08768, EC 1.14.13.240). Catalysed by 2-polyprenylphenol 6-hydroxylase: LZI70_09270.
5. 2-Polyprenyl-6-hydroxyphenol <=> 2-Polyprenyl-6-methoxyphenol. 2-Polyprenyl-6-hydroxyphenol + S-Adenosyl-L-methionine <=> 2-Polyprenyl-6-methoxyphenol + S-Adenosyl-L-homocysteine (R08769, EC 2.1.1.222). Catalysed by 2-polyprenyl-6-hydroxyphenyl methylase / 3-demethylubiquinone-9 3-methyltransferase: ubiG (LZI70_01325).
6. 2-Polyprenyl-6-methoxyphenol <=> 2-Methoxy-6-all-trans-polyprenyl-1,4-benzoquinol. 2-Polyprenyl-6-methoxyphenol + Oxygen <=> 2-Methoxy-6-all-trans-polyprenyl-1,4-benzoquinol + H2O (R12658, EC 1.14.13.-). Catalysed by 2-octaprenyl-6-methoxyphenol hydroxylase: ubiH (LZI70_09265).
7. 2-Methoxy-6-all-trans-polyprenyl-1,4-benzoquinol <=> 5-Methoxy-2-methyl-3-(all-trans-polyprenyl)benzene-1,4-diol. S-Adenosyl-L-methionine + 2-Methoxy-6-all-trans-polyprenyl-1,4-benzoquinol <=> S-Adenosyl-L-homocysteine + 5-Methoxy-2-methyl-3-(all-trans-polyprenyl)benzene-1,4-diol (R09737, EC 2.1.1.201). Catalysed by demethylmenaquinone methyltransferase / 2-methoxy-6-polyprenyl-1,4-benzoquinol methylase: ubiE.
8. 5-Methoxy-2-methyl-3-(all-trans-polyprenyl)benzene-1,4-diol <=> 3-Demethylubiquinol. 5-Methoxy-2-methyl-3-(all-trans-polyprenyl)benzene-1,4-diol + Reduced acceptor + Oxygen <=> 3-Demethylubiquinol + Acceptor + H2O (R12067, EC 1.14.99.60). Catalysed by 3-demethoxyubiquinol 3-hydroxylase: LZI70_03395.
9. 3-Demethylubiquinol <=> Ubiquinol. S-Adenosyl-L-methionine + 3-Demethylubiquinol <=> S-Adenosyl-L-homocysteine + Ubiquinol (R12657, EC 2.1.1.64). Catalysed by 2-polyprenyl-6-hydroxyphenyl methylase / 3-demethylubiquinone-9 3-methyltransferase: ubiG.

[Thiamine biosynthesis, prokaryotes, AIR (+ DXP/tyrosine) => TMP/TPP (module M00127, complete in this genome)]
1. Sulfur-carrier protein <=> Adenylyl-[sulfur-carrier protein]. Sulfur-carrier protein + ATP <=> Adenylyl-[sulfur-carrier protein] + Diphosphate (R07459, EC 2.7.7.73). Catalysed by sulfur carrier protein ThiS adenylyltransferase: LZI70_07250.
2. Adenylyl-[sulfur-carrier protein] <=> Thiocarboxy-[sulfur-carrier protein]. [Enzyme]-S-sulfanylcysteine + Adenylyl-[sulfur-carrier protein] + Reduced acceptor <=> AMP + Thiocarboxy-[sulfur-carrier protein] + [Enzyme]-cysteine + Acceptor (R07461, EC 2.8.1.4). Catalysed by tRNA uracil 4-sulfurtransferase: thiI (LZI70_10350).
3. New starting compound: L-Tyrosine <=> Iminoglycine. L-Tyrosine + S-Adenosyl-L-methionine + Reduced acceptor <=> Iminoglycine + 4-Cresol + 5'-Deoxyadenosine + L-Methionine + Acceptor (R10246, EC 4.1.99.19). Catalysed by 2-iminoacetate synthase: thiH (LZI70_07265).
4. 1-Deoxy-D-xylulose 5-phosphate + Iminoglycine + Thiocarboxy-[sulfur-carrier protein] <=> 2-[(2R,5Z)-2-Carboxy-4-methylthiazol-5(2H)-ylidene]ethyl phosphate. 1-Deoxy-D-xylulose 5-phosphate + Iminoglycine + Thiocarboxy-[sulfur-carrier protein] <=> 2-[(2R,5Z)-2-Carboxy-4-methylthiazol-5(2H)-ylidene]ethyl phosphate + Sulfur-carrier protein + 2 H2O (R10247, EC 2.8.1.10). Catalysed by thiazole synthase: LZI70_07260.
5. 2-[(2R,5Z)-2-Carboxy-4-methylthiazol-5(2H)-ylidene]ethyl phosphate <=> 2-(2-Carboxy-4-methylthiazol-5-yl)ethyl phosphate. Reaction R09977. No gene is listed for this step.
6. New starting compound: Aminoimidazole ribotide <=> 4-Amino-2-methyl-5-(phosphooxymethyl)pyrimidine. Aminoimidazole ribotide + S-Adenosyl-L-methionine <=> 4-Amino-2-methyl-5-(phosphooxymethyl)pyrimidine + 5'-Deoxyadenosine + L-Methionine + Formate + CO (R03472, EC 4.1.99.17). Catalysed by phosphomethylpyrimidine synthase: thiC (LZI70_07240).
7. 4-Amino-2-methyl-5-(phosphooxymethyl)pyrimidine <=> 4-Amino-5-hydroxymethyl-2-methylpyrimidine diphosphate. ATP + 4-Amino-2-methyl-5-(phosphooxymethyl)pyrimidine <=> ADP + 4-Amino-5-hydroxymethyl-2-methylpyrimidine diphosphate (R04509, EC 2.7.4.7). Catalysed by hydroxymethylpyrimidine/phosphomethylpyrimidine kinase: thiD (LZI70_17780).
